A KEGG organism pathway
Organism: Escherichia coli APEC O1 (APEC) (Prokaryotes > Bacteria > Enterobacteria > Escherichia)
Genes are placed on KEGG's reference pathway by orthology. The organism may not use every step.

[Reactions]
* Geraniol => Geranial. Geraniol + NADP+ <=> Geranial + NADPH + H+ (R03581, EC 1.1.1.183). Catalysed by alcohol/geraniol dehydrogenase (NADP+): yjgB (APECO1_2125).
* 7-Methyl-3-oxo-6-octenoyl-CoA => 5-Methylhex-4-enoyl-CoA. 7-Methyl-3-oxo-6-octenoyl-CoA + CoA <=> 5-Methylhex-4-enoyl-CoA + Acetyl-CoA (R08091, EC 2.3.1.16). Catalysed by acetyl-CoA acyltransferase: fadA (APECO1_2612), yfcY (APECO1_4224).
* (2E)-5-Methylhexa-2,4-dienoyl-CoA => 3-Hydroxy-5-methylhex-4-enoyl-CoA. (2E)-5-Methylhexa-2,4-dienoyl-CoA + H2O <=> 3-Hydroxy-5-methylhex-4-enoyl-CoA (R08093, EC 4.2.1.17). Catalysed by 3-hydroxyacyl-CoA dehydrogenase / enoyl-CoA hydratase / 3-hydroxybutyryl-CoA epimerase: APECO1_4225; 3-hydroxyacyl-CoA dehydrogenase / enoyl-CoA hydratase / 3-hydroxybutyryl-CoA epimerase / enoyl-CoA isomerase: fadB (APECO1_2611).
* 3-Hydroxy-5-methylhex-4-enoyl-CoA => 5-Methyl-3-oxo-4-hexenoyl-CoA. 3-Hydroxy-5-methylhex-4-enoyl-CoA + NAD+ <=> 5-Methyl-3-oxo-4-hexenoyl-CoA + NADH + H+ (R08094, EC 1.1.1.35). Catalysed by 3-hydroxyacyl-CoA dehydrogenase / enoyl-CoA hydratase / 3-hydroxybutyryl-CoA epimerase: APECO1_4225; 3-hydroxyacyl-CoA dehydrogenase / enoyl-CoA hydratase / 3-hydroxybutyryl-CoA epimerase / enoyl-CoA isomerase: fadB.
* 5-Methyl-3-oxo-4-hexenoyl-CoA => 3-Methylcrotonyl-CoA. 5-Methyl-3-oxo-4-hexenoyl-CoA + CoA <=> 3-Methylcrotonyl-CoA + Acetyl-CoA (R08095, EC 2.3.1.16). Catalysed by acetyl-CoA acyltransferase: fadA, yfcY.
* cis-2-Methyl-5-isopropylhexa-2,5-dienoyl-CoA => 3-Hydroxy-2,6-dimethyl-5-methylene-heptanoyl-CoA. cis-2-Methyl-5-isopropylhexa-2,5-dienoyl-CoA + H2O <=> 3-Hydroxy-2,6-dimethyl-5-methylene-heptanoyl-CoA (R06411, EC 4.2.1.17). Catalysed by 3-hydroxyacyl-CoA dehydrogenase / enoyl-CoA hydratase / 3-hydroxybutyryl-CoA epimerase: APECO1_4225; 3-hydroxyacyl-CoA dehydrogenase / enoyl-CoA hydratase / 3-hydroxybutyryl-CoA epimerase / enoyl-CoA isomerase: fadB.
* trans-2-Methyl-5-isopropylhexa-2,5-dienoyl-CoA => 3-Hydroxy-2,6-dimethyl-5-methylene-heptanoyl-CoA. trans-2-Methyl-5-isopropylhexa-2,5-dienoyl-CoA + H2O <=> 3-Hydroxy-2,6-dimethyl-5-methylene-heptanoyl-CoA (R06412, EC 4.2.1.17). Catalysed by 3-hydroxyacyl-CoA dehydrogenase / enoyl-CoA hydratase / 3-hydroxybutyryl-CoA epimerase: APECO1_4225; 3-hydroxyacyl-CoA dehydrogenase / enoyl-CoA hydratase / 3-hydroxybutyryl-CoA epimerase / enoyl-CoA isomerase: fadB.
* Nerol => cis-Citral. Nerol + NADP+ <=> cis-Citral + NADPH + H+ (R08083, EC 1.1.1.183). Catalysed by alcohol/geraniol dehydrogenase (NADP+): yjgB.

The pathway described above: Pinene, camphor and geraniol degradation - Escherichia coli APEC O1 (APEC)
KEGG pathway ecv00907
Class: Metabolism > Metabolism of terpenoids and polyketides
